Path2Models BMID000000140275: Inositol phosphate metabolism
Organism: Thiobacillus denitrificans (strain ATCC 25259)
4 reactions and 6 genes.
The model assigns no subsystems; reactions are grouped by the KEGG pathway of their KEGG reaction, so a group may be only a fragment of its pathway. Arrows are two-way because the pipeline did not curate directions.

reaction | equation | compartment | EC | gene rule | PMID
MNXR5115_i: D-glyceraldehyde-3-phosphate aldose-ketose-isomerase | glycerone phosphate <=> D-glyceraldehyde 3-phosphate | intracellular | 5.3.1.1 | Tbd_1140 or MetaCyc_GHWG_1167_MONOMER | -
MNXR3546_i: 1D-myo-Inositol 3-phosphate phosphohydrolase | H2O + 1D-myo-inositol 3-phosphate(2-) <=> myo-inositol + phosphate | intracellular | 3.1.3.25 | Tbd_0158 or Tbd_1160 | -
MNXR3547_i: 1D-myo-Inositol 4-phosphate phosphohydrolase | H2O + 1D-myo-inositol 4-phosphate(2-) <=> myo-inositol + phosphate | intracellular | 3.1.3.25 | Tbd_0158 or Tbd_1160 | -
MNXR3542_i: 1D-myo-Inositol 1-phosphate phosphohydrolase | H2O + 1D-myo-inositol 1-phosphate(2-) <=> myo-inositol + phosphate | intracellular | 3.1.3.25 | Tbd_0158 or Tbd_1160 or MetaCyc_GHWG_161_MONOMER or MetaCyc_GHWG_1188_MONOMER | -